Glycolysis / Gluconeogenesis in Peptoniphilus grossensis ph5
Subsystem of 1118057.3 (emmamglass/ProbioticsAndWomensHealth), a genome-scale metabolic model of Peptoniphilus grossensis ph5. It holds 14 reactions and 19 genes.
The model file names no subsystems; reactions are grouped by the subsystem or pathway that their identifiers have in BiGG, VMH, KEGG or MetaCyc, so a group may be only a fragment of its pathway.
Gene identifiers with a prefix, such as leo:AMK43_04410, appear to be sequence matches in KEGG and can belong to other species.

1. Aldehyde Dehydrogenase, Putative (Aldh) (rxn31362_c), EC 1.2.1.3, 1.2.1.5
   H2O + NAD + Acetaldehyde <=> NADH + Acetate + 2 H+  (cytosol)
   Genes: leo:AMK43_04410 or phar:NCTC13077_00186

2. Acetyl-Coa Synthetase (rxn30338_c), EC 6.2.1.1
   ATP + CoA + Acetate => PPi + AMP + Acetyl-CoA + H+  (cytosol)
   Genes: mhd:Marky_1817

3. pyruvate synthase (rxn35453_c), EC 1.2.7.-, 1.2.7.1
   CoA + Pyruvate + 2 Oxidizedferredoxin <=> CO2 + Acetyl-CoA + H+ + 2 Reducedferredoxin  (cytosol)
   Genes: piv:NCTC13079_00396 or phar:NCTC13077_00701 or spoa:EQM13_13930

4. 2-Phospho-D-glycerate 2,3-phosphomutase (rxn35234_c), EC 5.4.2.1, 5.4.2.11, 5.4.2.12
   3-Phosphoglycerate <=> 2-Phospho-D-glycerate  (cytosol)
   Genes: btht:H175_328p007 or phar:NCTC13077_00509

5. 14-3-2-protein (rxn37953_c), EC 4.2.1.11
   2-Phospho-D-glycerate <=> H2O + Phosphoenolpyruvate  (cytosol)
   Genes: phar:NCTC13077_00510

6. ATP:pyruvate 2-O-phosphotransferase (rxn35242_c), EC 2.7.1.40
   ADP + Phosphoenolpyruvate + H+ <=> ATP + Pyruvate  (cytosol)
   Genes: phar:NCTC13077_01209

7. (S)-Lactate:NAD+ oxidoreductase (rxn34240_c), EC 1.1.1.27
   L-Lactate + NAD <=> NADH + Pyruvate + H+  (cytosol)
   Genes: eav:EH197_12200

8. Phosphoglucomutase (rxn33867_c), EC 5.4.2.2, 5.4.2.5
   Glucose-1-phosphate <=> D-glucose-6-phosphate  (cytosol)
   Genes: phar:NCTC13077_00909 or stur:STURON_00823

9. 3-PGK (rxn38257_c), EC 2.7.2.3
   ATP + 3-Phosphoglycerate <=> ADP + 1,3-Bisphospho-D-glycerate  (cytosol)
   Genes: aft:BBF96_02020

10. 3-phosphoglyceraldehyde dehydrogenase (rxn38113_c), EC 1.2.1.12, 1.2.1.59
   Glyceraldehyde3-phosphate + NAD + Phosphate <=> 1,3-Bisphospho-D-glycerate + NADH + H+  (cytosol)
   Genes: phar:NCTC13077_00142

11. D-fructose 1,6-diphosphatase (rxn30665_c), EC 3.1.3.11
   1,6-di-O-phosphonato-beta-D-fructofuranose + H2O <=> 6-O-phosphonato-beta-D-fructofuranose + Phosphate  (cytosol)
   Genes: phar:NCTC13077_00831

12. 6-phosphofructokinase (rxn38004_c), EC 2.7.1.11
   ATP + 6-O-phosphonato-beta-D-fructofuranose <=> ADP + H+ + 1,6-di-O-phosphonato-beta-D-fructofuranose  (cytosol)
   Genes: phar:NCTC13077_01210

13. 1,6-Diphosphofructose aldolase (rxn38097_c), EC 4.1.2.13
   1,6-di-O-phosphonato-beta-D-fructofuranose <=> Glycerone-phosphate + Glyceraldehyde3-phosphate  (cytosol)
   Genes: phar:NCTC13077_01373

14. Triosephosphate Isomerase (rxn33035_c), EC 5.3.1.1
   Glyceraldehyde3-phosphate <=> Glycerone-phosphate  (cytosol)
   Genes: phar:NCTC13077_00508